Transport in an organism or community that the file does not name (part 29 of 101)
Subsystem of modelKMX_PHO (edkerk/pcSecYeastSpecies), a genome-scale metabolic model of an organism or community that the file does not name. It holds 21476 reactions and 269 genes.
The model file names no subsystems; reactions are grouped by the subsystem or pathway that their identifiers have in BiGG, VMH, KEGG or MetaCyc, so a group may be only a fragment of its pathway.

- 14 H2O[endoplasmic reticulum] + 14 ATP [endoplasmic reticulum] + KLMA_60553_OG_M1 [endoplasmic reticulum] → 14 H+[endoplasmic reticulum] + 14 phosphate [endoplasmic reticulum] + 14 ADP [endoplasmic reticulum] + KLMA_60553_OG_M1_misf [endoplasmic reticulum]. KLMA 60553 OG M1 ERAD misfold sec Kar2p complex, no gene assigned.
- 140 H2O[endoplasmic reticulum] + 140 ATP [endoplasmic reticulum] + KLMA_60553_OG_M1_misf2 [endoplasmic reticulum] → 140 H+[endoplasmic reticulum] + 140 phosphate [endoplasmic reticulum] + 140 ADP [endoplasmic reticulum] + KLMA_60553_OG_M1_misfolding_acc [endoplasmic reticulum]. KLMA 60553 OG M1 cycle accumulation sec acc kar2p complex, no gene assigned.
- H2O[endoplasmic reticulum] + GTP [endoplasmic reticulum] + KLMA_60553_OG_M1 [endoplasmic reticulum] → H+[endoplasmic reticulum] + GDP [endoplasmic reticulum] + phosphate [endoplasmic reticulum] + KLMA_60553_OG_M1_COP_coated [endoplasmic reticulum]. KLMA_60553_OG_M1_s_COPII_normal_ERGL1A_sec_Sec12p_Sar1p_Sec23p_Sec24p_Erv29p_Bet1p_Bos1p_complex Pre budding complex forming for soluble proteins, no gene assigned.
- KLMA_60553_OG_M1_COP_coated [endoplasmic reticulum] → KLMA 60553 OG M1 COP coated [cytoplasm]. KLMA_60553_OG_M1_COPII_common_ERGLA_Sec12p_Sar1p_Sec23p_Sec24p_Erv29p COPII formation, no gene assigned.
- H2O [cytoplasm] + GTP [cytoplasm] + KLMA 60553 OG M1 COP coated [cytoplasm] → H+ [cytoplasm] + phosphate [cytoplasm] + GDP [cytoplasm] + KLMA 60553 OG M1[Golgi] [Golgi]. KLMA_60553_OG_M1_COPII_common_ERGLA_Ypt1p_Uso1p_bug1p_Bet3p_Bet5p_Trs20p_Trs23p_Trs31p_Trs33p COPII fusion, no gene assigned.
- 15 H2O[endoplasmic reticulum] + 15 ATP [endoplasmic reticulum] + KLMA_60556 [endoplasmic reticulum] → 15 H+[endoplasmic reticulum] + 15 phosphate [endoplasmic reticulum] + 15 ADP [endoplasmic reticulum] + KLMA_60556_misf [endoplasmic reticulum]. KLMA 60556 ERAD misfold sec Kar2p complex, no gene assigned.
- 150 H2O[endoplasmic reticulum] + 150 ATP [endoplasmic reticulum] + KLMA_60556_misf2 [endoplasmic reticulum] → 150 H+[endoplasmic reticulum] + 150 phosphate [endoplasmic reticulum] + 150 ADP [endoplasmic reticulum] + KLMA_60556_misfolding_acc [endoplasmic reticulum]. KLMA 60556 cycle accumulation sec acc kar2p complex, no gene assigned.
- H2O[endoplasmic reticulum] + GTP [endoplasmic reticulum] + KLMA_60556 [endoplasmic reticulum] → H+[endoplasmic reticulum] + GDP [endoplasmic reticulum] + phosphate [endoplasmic reticulum] + KLMA_60556_COP_coated [endoplasmic reticulum]. KLMA_60556_COPII_TransM_ERGL1B_sec_Sec12p_Sar1p_Sec23p_Sec24p_Bet1p_Bos1p_complex Pre budding complex forming for soluble proteins, no gene assigned.
- KLMA_60556_COP_coated [endoplasmic reticulum] → KLMA 60556 COP coated [cytoplasm]. KLMA_60556_COPII_common_ERGLA_Sec12p_Sar1p_Sec23p_Sec24p_Erv29p COPII formation, no gene assigned.
- H2O [cytoplasm] + GTP [cytoplasm] + KLMA 60556 COP coated [cytoplasm] → H+ [cytoplasm] + phosphate [cytoplasm] + GDP [cytoplasm] + KLMA_60556[Golgi] [Golgi]. KLMA_60556_COPII_common_ERGLA_Ypt1p_Uso1p_bug1p_Bet3p_Bet5p_Trs20p_Trs23p_Trs31p_Trs33p COPII fusion, no gene assigned.
- 3 H2O[endoplasmic reticulum] + KLMA_60558_G3M9 [endoplasmic reticulum] → 3 D-glucose[endoplasmic reticulum] + KLMA_60558_G2M9 [endoplasmic reticulum]. KLMA_60558_ERNG_FLI_NG_Cwh41p_complex ER Glycan trimming I, no gene assigned.
- 3 H2O[endoplasmic reticulum] + KLMA_60558_G2M9 [endoplasmic reticulum] → 3 D-glucose[endoplasmic reticulum] + KLMA_60558_G1M9 [endoplasmic reticulum]. KLMA_60558_ERNG_FLII_NG_Rot2p_complex ER Glycan trimming II, no gene assigned.
- 3 H2O[endoplasmic reticulum] + KLMA_60558_G1M9 [endoplasmic reticulum] → 3 D-glucose[endoplasmic reticulum] + KLMA_60558_M9 [endoplasmic reticulum]. KLMA_60558_ERNG_FLIII_NG_Rot2p_complex ER Glycan trimming III, no gene assigned.
- 3 H2O[endoplasmic reticulum] + KLMA_60558_M9 [endoplasmic reticulum] → 3 D-mannose [endoplasmic reticulum] + KLMA_60558_M8 [endoplasmic reticulum]. KLMA_60558_ERNG_FLIV_NG_Mns1p_complex ER demanosylation I, no gene assigned.
- H2O[endoplasmic reticulum] + GTP [endoplasmic reticulum] + KLMA_60558_M8 [endoplasmic reticulum] → H+[endoplasmic reticulum] + GDP [endoplasmic reticulum] + phosphate [endoplasmic reticulum] + KLMA_60558_M8_COP_coated [endoplasmic reticulum]. KLMA_60558_M8_COPII_TransM_ERGL1B_sec_Sec12p_Sar1p_Sec23p_Sec24p_Bet1p_Bos1p_complex Pre budding complex forming for soluble proteins, no gene assigned.
- KLMA_60558_M8_COP_coated [endoplasmic reticulum] → KLMA 60558 M8 COP coated [cytoplasm]. KLMA_60558_M8_COPII_common_ERGLA_Sec12p_Sar1p_Sec23p_Sec24p_Erv29p COPII formation, no gene assigned.
- H2O [cytoplasm] + GTP [cytoplasm] + KLMA 60558 M8 COP coated [cytoplasm] → H+ [cytoplasm] + phosphate [cytoplasm] + GDP [cytoplasm] + KLMA 60558 M8[Golgi] [Golgi]. KLMA_60558_M8_COPII_common_ERGLA_Ypt1p_Uso1p_bug1p_Bet3p_Bet5p_Trs20p_Trs23p_Trs31p_Trs33p COPII fusion, no gene assigned.
- 14 H2O[endoplasmic reticulum] + 14 ATP [endoplasmic reticulum] + KLMA_60558_M9 [endoplasmic reticulum] → 14 H+[endoplasmic reticulum] + 14 phosphate [endoplasmic reticulum] + 14 ADP [endoplasmic reticulum] + KLMA_60558_M9_misf [endoplasmic reticulum]. KLMA 60558 M9 ERAD misfold sec Kar2p complex, no gene assigned.
- 6-O-2-O-((2-aminoethyl)phosphoryl)-alpha-D-mannosyl-(1-2)-{alpha-D-mannosyl-2-O-((2-aminoethyl)phosphoryl)-(1-2)-alpha-D-mannosyl-(1-6)-2-O-((2-aminoethyl)phosphoryl)-alpha-D-mannosyl-(1-4)-alpha-D-glucosaminyl}-O-acyl-1-phosphatidyl-1D-myo-inositol [endoplasmic reticulum] + KLMA_40152 [endoplasmic reticulum] → H2O[endoplasmic reticulum] + KLMA_40152_GPI_G1 [endoplasmic reticulum]. KLMA_40152_GPI_the luminal part of the protein is attached to a GPI anchor via a phosphoethanolaminethe luminal part of the protein is attached to a GPI anchor via a phosphoethanolamine_GPIR_complex, no gene assigned.
- KLMA_40152_GPI_G1 [endoplasmic reticulum] → palmitate [endoplasmic reticulum membrane] + KLMA_40152_GPI_G2 [endoplasmic reticulum]. KLMA_40152_GPI_removes the acyl chain from the inositol_Bst1p, no gene assigned.
- 3 H2O[endoplasmic reticulum] + KLMA_60558_M9_misf_G1 [endoplasmic reticulum] → 3 D-mannose [endoplasmic reticulum] + KLMA_60558_M9_misf_G2 [endoplasmic reticulum]. KLMA_60558_M9_ER demanosylation_s_ERAD3A_sec_Mns1p_complex, no gene assigned.
- 3 H2O[endoplasmic reticulum] + KLMA_60558_M9_misf_G2 [endoplasmic reticulum] → 3 D-mannose [endoplasmic reticulum] + KLMA_60558_M9_misf_G3 [endoplasmic reticulum]. KLMA_60558_M9_ERNG_FL_NG_Htm1p_Pdi1P complex ER demanosylation, no gene assigned.
- 140 H2O[endoplasmic reticulum] + 140 ATP [endoplasmic reticulum] + KLMA_60558_M9_misf2 [endoplasmic reticulum] → 140 H+[endoplasmic reticulum] + 140 phosphate [endoplasmic reticulum] + 140 ADP [endoplasmic reticulum] + KLMA_60558_M9_misfolding_acc [endoplasmic reticulum]. KLMA 60558 M9 cycle accumulation sec acc kar2p complex, no gene assigned.
- 3 H2O[endoplasmic reticulum] + KLMA_70001_G3M9 [endoplasmic reticulum] → 3 D-glucose[endoplasmic reticulum] + KLMA_70001_G2M9 [endoplasmic reticulum]. KLMA_70001_ERNG_FLI_NG_Cwh41p_complex ER Glycan trimming I, no gene assigned.
- 3 H2O[endoplasmic reticulum] + KLMA_70001_G2M9 [endoplasmic reticulum] → 3 D-glucose[endoplasmic reticulum] + KLMA_70001_G1M9 [endoplasmic reticulum]. KLMA_70001_ERNG_FLII_NG_Rot2p_complex ER Glycan trimming II, no gene assigned.
- 3 H2O[endoplasmic reticulum] + KLMA_70001_G1M9 [endoplasmic reticulum] → 3 D-glucose[endoplasmic reticulum] + KLMA_70001_M9 [endoplasmic reticulum]. KLMA_70001_ERNG_FLIII_NG_Rot2p_complex ER Glycan trimming III, no gene assigned.
- 3 H2O[endoplasmic reticulum] + KLMA_70001_M9 [endoplasmic reticulum] → 3 D-mannose [endoplasmic reticulum] + KLMA_70001_M8 [endoplasmic reticulum]. KLMA_70001_ERNG_FLIV_NG_Mns1p_complex ER demanosylation I, no gene assigned.
- H2O[endoplasmic reticulum] + GTP [endoplasmic reticulum] + KLMA_70001_M8 [endoplasmic reticulum] → H+[endoplasmic reticulum] + GDP [endoplasmic reticulum] + phosphate [endoplasmic reticulum] + KLMA_70001_M8_COP_coated [endoplasmic reticulum]. KLMA_70001_M8_COPII_TransM_ERGL1B_sec_Sec12p_Sar1p_Sec23p_Sec24p_Bet1p_Bos1p_complex Pre budding complex forming for soluble proteins, no gene assigned.
- KLMA_70001_M8_COP_coated [endoplasmic reticulum] → KLMA 70001 M8 COP coated [cytoplasm]. KLMA_70001_M8_COPII_common_ERGLA_Sec12p_Sar1p_Sec23p_Sec24p_Erv29p COPII formation, no gene assigned.
- H2O [cytoplasm] + GTP [cytoplasm] + KLMA 70001 M8 COP coated [cytoplasm] → H+ [cytoplasm] + phosphate [cytoplasm] + GDP [cytoplasm] + KLMA 70001 M8[Golgi] [Golgi]. KLMA_70001_M8_COPII_common_ERGLA_Ypt1p_Uso1p_bug1p_Bet3p_Bet5p_Trs20p_Trs23p_Trs31p_Trs33p COPII fusion, no gene assigned.
- 14 H2O[endoplasmic reticulum] + 14 ATP [endoplasmic reticulum] + KLMA_70001_M9 [endoplasmic reticulum] → 14 H+[endoplasmic reticulum] + 14 phosphate [endoplasmic reticulum] + 14 ADP [endoplasmic reticulum] + KLMA_70001_M9_misf [endoplasmic reticulum]. KLMA 70001 M9 ERAD misfold sec Kar2p complex, no gene assigned.
- 3 H2O[endoplasmic reticulum] + KLMA_70001_M9_misf_G1 [endoplasmic reticulum] → 3 D-mannose [endoplasmic reticulum] + KLMA_70001_M9_misf_G2 [endoplasmic reticulum]. KLMA_70001_M9_ER demanosylation_s_ERAD3A_sec_Mns1p_complex, no gene assigned.
- 3 H2O[endoplasmic reticulum] + KLMA_70001_M9_misf_G2 [endoplasmic reticulum] → 3 D-mannose [endoplasmic reticulum] + KLMA_70001_M9_misf_G3 [endoplasmic reticulum]. KLMA_70001_M9_ERNG_FL_NG_Htm1p_Pdi1P complex ER demanosylation, no gene assigned.
- 140 H2O[endoplasmic reticulum] + 140 ATP [endoplasmic reticulum] + KLMA_70001_M9_misf2 [endoplasmic reticulum] → 140 H+[endoplasmic reticulum] + 140 phosphate [endoplasmic reticulum] + 140 ADP [endoplasmic reticulum] + KLMA_70001_M9_misfolding_acc [endoplasmic reticulum]. KLMA 70001 M9 cycle accumulation sec acc kar2p complex, no gene assigned.
- 2 H2O[endoplasmic reticulum] + KLMA_70003_OG_M1_G3M9 [endoplasmic reticulum] → 2 D-glucose[endoplasmic reticulum] + KLMA_70003_OG_M1_G2M9 [endoplasmic reticulum]. KLMA_70003_OG_M1_ERNG_FLI_NG_Cwh41p_complex ER Glycan trimming I, no gene assigned.
- 2 H2O[endoplasmic reticulum] + KLMA_70003_OG_M1_G2M9 [endoplasmic reticulum] → 2 D-glucose[endoplasmic reticulum] + KLMA_70003_OG_M1_G1M9 [endoplasmic reticulum]. KLMA_70003_OG_M1_ERNG_FLII_NG_Rot2p_complex ER Glycan trimming II, no gene assigned.
- 2 H2O[endoplasmic reticulum] + KLMA_70003_OG_M1_G1M9 [endoplasmic reticulum] → 2 D-glucose[endoplasmic reticulum] + KLMA_70003_OG_M1_M9 [endoplasmic reticulum]. KLMA_70003_OG_M1_ERNG_FLIII_NG_Rot2p_complex ER Glycan trimming III, no gene assigned.
- 2 H2O[endoplasmic reticulum] + KLMA_70003_OG_M1_M9 [endoplasmic reticulum] → 2 D-mannose [endoplasmic reticulum] + KLMA_70003_OG_M1_M8 [endoplasmic reticulum]. KLMA_70003_OG_M1_ERNG_FLIV_NG_Mns1p_complex ER demanosylation I, no gene assigned.
- H2O[endoplasmic reticulum] + GTP [endoplasmic reticulum] + KLMA_70003_OG_M1_M8 [endoplasmic reticulum] → H+[endoplasmic reticulum] + GDP [endoplasmic reticulum] + phosphate [endoplasmic reticulum] + KLMA_70003_OG_M1_M8_COP_coated [endoplasmic reticulum]. KLMA_70003_OG_M1_M8_COPII_TransM_ERGL1B_sec_Sec12p_Sar1p_Sec23p_Sec24p_Bet1p_Bos1p_complex Pre budding complex forming for soluble proteins, no gene assigned.
- KLMA_70003_OG_M1_M8_COP_coated [endoplasmic reticulum] → KLMA 70003 OG M1 M8 COP coated [cytoplasm]. KLMA_70003_OG_M1_M8_COPII_common_ERGLA_Sec12p_Sar1p_Sec23p_Sec24p_Erv29p COPII formation, no gene assigned.
- H2O [cytoplasm] + GTP [cytoplasm] + KLMA 70003 OG M1 M8 COP coated [cytoplasm] → H+ [cytoplasm] + phosphate [cytoplasm] + GDP [cytoplasm] + KLMA 70003 OG M1 M8[Golgi] [Golgi]. KLMA_70003_OG_M1_M8_COPII_common_ERGLA_Ypt1p_Uso1p_bug1p_Bet3p_Bet5p_Trs20p_Trs23p_Trs31p_Trs33p COPII fusion, no gene assigned.
- 13 H2O[endoplasmic reticulum] + 13 ATP [endoplasmic reticulum] + KLMA_70003_OG_M1_M9 [endoplasmic reticulum] → 13 H+[endoplasmic reticulum] + 13 phosphate [endoplasmic reticulum] + 13 ADP [endoplasmic reticulum] + KLMA_70003_OG_M1_M9_misf [endoplasmic reticulum]. KLMA 70003 OG M1 M9 ERAD misfold sec Kar2p complex, no gene assigned.
- 2 H2O[endoplasmic reticulum] + KLMA_70003_OG_M1_M9_misf_G1 [endoplasmic reticulum] → 2 D-mannose [endoplasmic reticulum] + KLMA_70003_OG_M1_M9_misf_G2 [endoplasmic reticulum]. KLMA_70003_OG_M1_M9_ER demanosylation_s_ERAD3A_sec_Mns1p_complex, no gene assigned.
- 2 H2O[endoplasmic reticulum] + KLMA_70003_OG_M1_M9_misf_G2 [endoplasmic reticulum] → 2 D-mannose [endoplasmic reticulum] + KLMA_70003_OG_M1_M9_misf_G3 [endoplasmic reticulum]. KLMA_70003_OG_M1_M9_ERNG_FL_NG_Htm1p_Pdi1P complex ER demanosylation, no gene assigned.
- 130 H2O[endoplasmic reticulum] + 130 ATP [endoplasmic reticulum] + KLMA_70003_OG_M1_M9_misf2 [endoplasmic reticulum] → 130 H+[endoplasmic reticulum] + 130 phosphate [endoplasmic reticulum] + 130 ADP [endoplasmic reticulum] + KLMA_70003_OG_M1_M9_misfolding_acc [endoplasmic reticulum]. KLMA 70003 OG M1 M9 cycle accumulation sec acc kar2p complex, no gene assigned.
- 13 H2O[endoplasmic reticulum] + 13 ATP [endoplasmic reticulum] + KLMA_70007 [endoplasmic reticulum] → 13 H+[endoplasmic reticulum] + 13 phosphate [endoplasmic reticulum] + 13 ADP [endoplasmic reticulum] + KLMA_70007_misf [endoplasmic reticulum]. KLMA 70007 ERAD misfold sec Kar2p complex, no gene assigned.
- 130 H2O[endoplasmic reticulum] + 130 ATP [endoplasmic reticulum] + KLMA_70007_misf2 [endoplasmic reticulum] → 130 H+[endoplasmic reticulum] + 130 phosphate [endoplasmic reticulum] + 130 ADP [endoplasmic reticulum] + KLMA_70007_misfolding_acc [endoplasmic reticulum]. KLMA 70007 cycle accumulation sec acc kar2p complex, no gene assigned.
- H2O[endoplasmic reticulum] + GTP [endoplasmic reticulum] + KLMA_70007 [endoplasmic reticulum] → H+[endoplasmic reticulum] + GDP [endoplasmic reticulum] + phosphate [endoplasmic reticulum] + KLMA_70007_COP_coated [endoplasmic reticulum]. KLMA_70007_COPII_TransM_ERGL1B_sec_Sec12p_Sar1p_Sec23p_Sec24p_Bet1p_Bos1p_complex Pre budding complex forming for soluble proteins, no gene assigned.
- KLMA_70007_COP_coated [endoplasmic reticulum] → KLMA 70007 COP coated [cytoplasm]. KLMA_70007_COPII_common_ERGLA_Sec12p_Sar1p_Sec23p_Sec24p_Erv29p COPII formation, no gene assigned.
- H2O [cytoplasm] + GTP [cytoplasm] + KLMA 70007 COP coated [cytoplasm] → H+ [cytoplasm] + phosphate [cytoplasm] + GDP [cytoplasm] + KLMA_70007[Golgi] [Golgi]. KLMA_70007_COPII_common_ERGLA_Ypt1p_Uso1p_bug1p_Bet3p_Bet5p_Trs20p_Trs23p_Trs31p_Trs33p COPII fusion, no gene assigned.
- 8 H2O[endoplasmic reticulum] + KLMA_70045_OG_M1_G3M9 [endoplasmic reticulum] → 8 D-glucose[endoplasmic reticulum] + KLMA_70045_OG_M1_G2M9 [endoplasmic reticulum]. KLMA_70045_OG_M1_ERNG_FLI_NG_Cwh41p_complex ER Glycan trimming I, no gene assigned.
- 8 H2O[endoplasmic reticulum] + KLMA_70045_OG_M1_G2M9 [endoplasmic reticulum] → 8 D-glucose[endoplasmic reticulum] + KLMA_70045_OG_M1_G1M9 [endoplasmic reticulum]. KLMA_70045_OG_M1_ERNG_FLII_NG_Rot2p_complex ER Glycan trimming II, no gene assigned.
- 8 H2O[endoplasmic reticulum] + KLMA_70045_OG_M1_G1M9 [endoplasmic reticulum] → 8 D-glucose[endoplasmic reticulum] + KLMA_70045_OG_M1_M9 [endoplasmic reticulum]. KLMA_70045_OG_M1_ERNG_FLIII_NG_Rot2p_complex ER Glycan trimming III, no gene assigned.
- 8 H2O[endoplasmic reticulum] + KLMA_70045_OG_M1_M9 [endoplasmic reticulum] → 8 D-mannose [endoplasmic reticulum] + KLMA_70045_OG_M1_M8 [endoplasmic reticulum]. KLMA_70045_OG_M1_ERNG_FLIV_NG_Mns1p_complex ER demanosylation I, no gene assigned.
- H2O[endoplasmic reticulum] + GTP [endoplasmic reticulum] + KLMA_70045_OG_M1_M8 [endoplasmic reticulum] → H+[endoplasmic reticulum] + GDP [endoplasmic reticulum] + phosphate [endoplasmic reticulum] + KLMA_70045_OG_M1_M8_COP_coated [endoplasmic reticulum]. KLMA_70045_OG_M1_M8_COPII_TransM_ERGL1B_sec_Sec12p_Sar1p_Sec23p_Sec24p_Bet1p_Bos1p_complex Pre budding complex forming for soluble proteins, no gene assigned.
- KLMA_70045_OG_M1_M8_COP_coated [endoplasmic reticulum] → KLMA 70045 OG M1 M8 COP coated [cytoplasm]. KLMA_70045_OG_M1_M8_COPII_common_ERGLA_Sec12p_Sar1p_Sec23p_Sec24p_Erv29p COPII formation, no gene assigned.
- H2O [cytoplasm] + GTP [cytoplasm] + KLMA 70045 OG M1 M8 COP coated [cytoplasm] → H+ [cytoplasm] + phosphate [cytoplasm] + GDP [cytoplasm] + KLMA 70045 OG M1 M8[Golgi] [Golgi]. KLMA_70045_OG_M1_M8_COPII_common_ERGLA_Ypt1p_Uso1p_bug1p_Bet3p_Bet5p_Trs20p_Trs23p_Trs31p_Trs33p COPII fusion, no gene assigned.
- 15 H2O[endoplasmic reticulum] + 15 ATP [endoplasmic reticulum] + KLMA_70045_OG_M1_M9 [endoplasmic reticulum] → 15 H+[endoplasmic reticulum] + 15 phosphate [endoplasmic reticulum] + 15 ADP [endoplasmic reticulum] + KLMA_70045_OG_M1_M9_misf [endoplasmic reticulum]. KLMA 70045 OG M1 M9 ERAD misfold sec Kar2p complex, no gene assigned.
- 8 H2O[endoplasmic reticulum] + KLMA_70045_OG_M1_M9_misf_G1 [endoplasmic reticulum] → 8 D-mannose [endoplasmic reticulum] + KLMA_70045_OG_M1_M9_misf_G2 [endoplasmic reticulum]. KLMA_70045_OG_M1_M9_ER demanosylation_s_ERAD3A_sec_Mns1p_complex, no gene assigned.
- 8 H2O[endoplasmic reticulum] + KLMA_70045_OG_M1_M9_misf_G2 [endoplasmic reticulum] → 8 D-mannose [endoplasmic reticulum] + KLMA_70045_OG_M1_M9_misf_G3 [endoplasmic reticulum]. KLMA_70045_OG_M1_M9_ERNG_FL_NG_Htm1p_Pdi1P complex ER demanosylation, no gene assigned.
- 150 H2O[endoplasmic reticulum] + 150 ATP [endoplasmic reticulum] + KLMA_70045_OG_M1_M9_misf2 [endoplasmic reticulum] → 150 H+[endoplasmic reticulum] + 150 phosphate [endoplasmic reticulum] + 150 ADP [endoplasmic reticulum] + KLMA_70045_OG_M1_M9_misfolding_acc [endoplasmic reticulum]. KLMA 70045 OG M1 M9 cycle accumulation sec acc kar2p complex, no gene assigned.
- H2O[endoplasmic reticulum] + KLMA_70050_G3M9 [endoplasmic reticulum] → D-glucose[endoplasmic reticulum] + KLMA_70050_G2M9 [endoplasmic reticulum]. KLMA_70050_ERNG_FLI_NG_Cwh41p_complex ER Glycan trimming I, no gene assigned.
- H2O[endoplasmic reticulum] + KLMA_70050_G2M9 [endoplasmic reticulum] → D-glucose[endoplasmic reticulum] + KLMA_70050_G1M9 [endoplasmic reticulum]. KLMA_70050_ERNG_FLII_NG_Rot2p_complex ER Glycan trimming II, no gene assigned.
- H2O[endoplasmic reticulum] + KLMA_70050_G1M9 [endoplasmic reticulum] → D-glucose[endoplasmic reticulum] + KLMA_70050_M9 [endoplasmic reticulum]. KLMA_70050_ERNG_FLIII_NG_Rot2p_complex ER Glycan trimming III, no gene assigned.
- H2O[endoplasmic reticulum] + KLMA_70050_M9 [endoplasmic reticulum] → D-mannose [endoplasmic reticulum] + KLMA_70050_M8 [endoplasmic reticulum]. KLMA_70050_ERNG_FLIV_NG_Mns1p_complex ER demanosylation I, no gene assigned.
- H2O[endoplasmic reticulum] + GTP [endoplasmic reticulum] + KLMA_70050_M8 [endoplasmic reticulum] → H+[endoplasmic reticulum] + GDP [endoplasmic reticulum] + phosphate [endoplasmic reticulum] + KLMA_70050_M8_COP_coated [endoplasmic reticulum]. KLMA_70050_M8_COPII_TransM_ERGL1B_sec_Sec12p_Sar1p_Sec23p_Sec24p_Bet1p_Bos1p_complex Pre budding complex forming for soluble proteins, no gene assigned.
- KLMA_70050_M8_COP_coated [endoplasmic reticulum] → KLMA 70050 M8 COP coated [cytoplasm]. KLMA_70050_M8_COPII_common_ERGLA_Sec12p_Sar1p_Sec23p_Sec24p_Erv29p COPII formation, no gene assigned.
- H2O [cytoplasm] + GTP [cytoplasm] + KLMA 70050 M8 COP coated [cytoplasm] → H+ [cytoplasm] + phosphate [cytoplasm] + GDP [cytoplasm] + KLMA 70050 M8[Golgi] [Golgi]. KLMA_70050_M8_COPII_common_ERGLA_Ypt1p_Uso1p_bug1p_Bet3p_Bet5p_Trs20p_Trs23p_Trs31p_Trs33p COPII fusion, no gene assigned.
- 12 H2O[endoplasmic reticulum] + 12 ATP [endoplasmic reticulum] + KLMA_70050_M9 [endoplasmic reticulum] → 12 H+[endoplasmic reticulum] + 12 phosphate [endoplasmic reticulum] + 12 ADP [endoplasmic reticulum] + KLMA_70050_M9_misf [endoplasmic reticulum]. KLMA 70050 M9 ERAD misfold sec Kar2p complex, no gene assigned.
- H2O[endoplasmic reticulum] + KLMA_70050_M9_misf_G1 [endoplasmic reticulum] → D-mannose [endoplasmic reticulum] + KLMA_70050_M9_misf_G2 [endoplasmic reticulum]. KLMA_70050_M9_ER demanosylation_s_ERAD3A_sec_Mns1p_complex, no gene assigned.
- H2O[endoplasmic reticulum] + KLMA_70050_M9_misf_G2 [endoplasmic reticulum] → D-mannose [endoplasmic reticulum] + KLMA_70050_M9_misf_G3 [endoplasmic reticulum]. KLMA_70050_M9_ERNG_FL_NG_Htm1p_Pdi1P complex ER demanosylation, no gene assigned.
- 120 H2O[endoplasmic reticulum] + 120 ATP [endoplasmic reticulum] + KLMA_70050_M9_misf2 [endoplasmic reticulum] → 120 H+[endoplasmic reticulum] + 120 phosphate [endoplasmic reticulum] + 120 ADP [endoplasmic reticulum] + KLMA_70050_M9_misfolding_acc [endoplasmic reticulum]. KLMA 70050 M9 cycle accumulation sec acc kar2p complex, no gene assigned.
- 16 H2O[endoplasmic reticulum] + 16 ATP [endoplasmic reticulum] + KLMA_70083 [endoplasmic reticulum] → 16 H+[endoplasmic reticulum] + 16 phosphate [endoplasmic reticulum] + 16 ADP [endoplasmic reticulum] + KLMA_70083_misf [endoplasmic reticulum]. KLMA 70083 ERAD misfold sec Kar2p complex, no gene assigned.
- 160 H2O[endoplasmic reticulum] + 160 ATP [endoplasmic reticulum] + KLMA_70083_misf2 [endoplasmic reticulum] → 160 H+[endoplasmic reticulum] + 160 phosphate [endoplasmic reticulum] + 160 ADP [endoplasmic reticulum] + KLMA_70083_misfolding_acc [endoplasmic reticulum]. KLMA 70083 cycle accumulation sec acc kar2p complex, no gene assigned.
- H2O[endoplasmic reticulum] + GTP [endoplasmic reticulum] + KLMA_70083 [endoplasmic reticulum] → H+[endoplasmic reticulum] + GDP [endoplasmic reticulum] + phosphate [endoplasmic reticulum] + KLMA_70083_COP_coated [endoplasmic reticulum]. KLMA_70083_COPII_TransM_ERGL1B_sec_Sec12p_Sar1p_Sec23p_Sec24p_Bet1p_Bos1p_complex Pre budding complex forming for soluble proteins, no gene assigned.
- KLMA_70083_COP_coated [endoplasmic reticulum] → KLMA 70083 COP coated [cytoplasm]. KLMA_70083_COPII_common_ERGLA_Sec12p_Sar1p_Sec23p_Sec24p_Erv29p COPII formation, no gene assigned.
- H2O [cytoplasm] + GTP [cytoplasm] + KLMA 70083 COP coated [cytoplasm] → H+ [cytoplasm] + phosphate [cytoplasm] + GDP [cytoplasm] + KLMA_70083[Golgi] [Golgi]. KLMA_70083_COPII_common_ERGLA_Ypt1p_Uso1p_bug1p_Bet3p_Bet5p_Trs20p_Trs23p_Trs31p_Trs33p COPII fusion, no gene assigned.
- 5 H2O[endoplasmic reticulum] + KLMA_70086_G3M9 [endoplasmic reticulum] → 5 D-glucose[endoplasmic reticulum] + KLMA_70086_G2M9 [endoplasmic reticulum]. KLMA_70086_ERNG_FLI_NG_Cwh41p_complex ER Glycan trimming I, no gene assigned.
- 5 H2O[endoplasmic reticulum] + KLMA_70086_G2M9 [endoplasmic reticulum] → 5 D-glucose[endoplasmic reticulum] + KLMA_70086_G1M9 [endoplasmic reticulum]. KLMA_70086_ERNG_FLII_NG_Rot2p_complex ER Glycan trimming II, no gene assigned.
- 5 H2O[endoplasmic reticulum] + KLMA_70086_G1M9 [endoplasmic reticulum] → 5 D-glucose[endoplasmic reticulum] + KLMA_70086_M9 [endoplasmic reticulum]. KLMA_70086_ERNG_FLIII_NG_Rot2p_complex ER Glycan trimming III, no gene assigned.
- 5 H2O[endoplasmic reticulum] + KLMA_70086_M9 [endoplasmic reticulum] → 5 D-mannose [endoplasmic reticulum] + KLMA_70086_M8 [endoplasmic reticulum]. KLMA_70086_ERNG_FLIV_NG_Mns1p_complex ER demanosylation I, no gene assigned.
- H2O[endoplasmic reticulum] + GTP [endoplasmic reticulum] + KLMA_70086_M8 [endoplasmic reticulum] → H+[endoplasmic reticulum] + GDP [endoplasmic reticulum] + phosphate [endoplasmic reticulum] + KLMA_70086_M8_COP_coated [endoplasmic reticulum]. KLMA_70086_M8_s_COPII_normal_ERGL1A_sec_Sec12p_Sar1p_Sec23p_Sec24p_Erv29p_Bet1p_Bos1p_complex Pre budding complex forming for soluble proteins, no gene assigned.
- KLMA_70086_M8_COP_coated [endoplasmic reticulum] → KLMA 70086 M8 COP coated [cytoplasm]. KLMA_70086_M8_COPII_common_ERGLA_Sec12p_Sar1p_Sec23p_Sec24p_Erv29p COPII formation, no gene assigned.
- H2O [cytoplasm] + GTP [cytoplasm] + KLMA 70086 M8 COP coated [cytoplasm] → H+ [cytoplasm] + phosphate [cytoplasm] + GDP [cytoplasm] + KLMA 70086 M8[Golgi] [Golgi]. KLMA_70086_M8_COPII_common_ERGLA_Ypt1p_Uso1p_bug1p_Bet3p_Bet5p_Trs20p_Trs23p_Trs31p_Trs33p COPII fusion, no gene assigned.
- 14 H2O[endoplasmic reticulum] + 14 ATP [endoplasmic reticulum] + KLMA_70086_M9 [endoplasmic reticulum] → 14 H+[endoplasmic reticulum] + 14 phosphate [endoplasmic reticulum] + 14 ADP [endoplasmic reticulum] + KLMA_70086_M9_misf [endoplasmic reticulum]. KLMA 70086 M9 ERAD misfold sec Kar2p complex, no gene assigned.
- 6-O-2-O-((2-aminoethyl)phosphoryl)-alpha-D-mannosyl-(1-2)-{alpha-D-mannosyl-2-O-((2-aminoethyl)phosphoryl)-(1-2)-alpha-D-mannosyl-(1-6)-2-O-((2-aminoethyl)phosphoryl)-alpha-D-mannosyl-(1-4)-alpha-D-glucosaminyl}-O-acyl-1-phosphatidyl-1D-myo-inositol [endoplasmic reticulum] + KLMA_40471 [endoplasmic reticulum] → H2O[endoplasmic reticulum] + KLMA_40471_GPI_G1 [endoplasmic reticulum]. KLMA_40471_GPI_the luminal part of the protein is attached to a GPI anchor via a phosphoethanolaminethe luminal part of the protein is attached to a GPI anchor via a phosphoethanolamine_GPIR_complex, no gene assigned.
- KLMA_40471_GPI_G1 [endoplasmic reticulum] → palmitate [endoplasmic reticulum membrane] + KLMA_40471_GPI_G2 [endoplasmic reticulum]. KLMA_40471_GPI_removes the acyl chain from the inositol_Bst1p, no gene assigned.
- 5 H2O[endoplasmic reticulum] + KLMA_70086_M9_misf_G1 [endoplasmic reticulum] → 5 D-mannose [endoplasmic reticulum] + KLMA_70086_M9_misf_G2 [endoplasmic reticulum]. KLMA_70086_M9_ER demanosylation_s_ERAD3A_sec_Mns1p_complex, no gene assigned.
- 5 H2O[endoplasmic reticulum] + KLMA_70086_M9_misf_G2 [endoplasmic reticulum] → 5 D-mannose [endoplasmic reticulum] + KLMA_70086_M9_misf_G3 [endoplasmic reticulum]. KLMA_70086_M9_ERNG_FL_NG_Htm1p_Pdi1P complex ER demanosylation, no gene assigned.
- 140 H2O[endoplasmic reticulum] + 140 ATP [endoplasmic reticulum] + KLMA_70086_M9_misf2 [endoplasmic reticulum] → 140 H+[endoplasmic reticulum] + 140 phosphate [endoplasmic reticulum] + 140 ADP [endoplasmic reticulum] + KLMA_70086_M9_misfolding_acc [endoplasmic reticulum]. KLMA 70086 M9 cycle accumulation sec acc kar2p complex, no gene assigned.
- 6 H2O[endoplasmic reticulum] + KLMA_70104_G3M9 [endoplasmic reticulum] → 6 D-glucose[endoplasmic reticulum] + KLMA_70104_G2M9 [endoplasmic reticulum]. KLMA_70104_ERNG_FLI_NG_Cwh41p_complex ER Glycan trimming I, no gene assigned.
- 6 H2O[endoplasmic reticulum] + KLMA_70104_G2M9 [endoplasmic reticulum] → 6 D-glucose[endoplasmic reticulum] + KLMA_70104_G1M9 [endoplasmic reticulum]. KLMA_70104_ERNG_FLII_NG_Rot2p_complex ER Glycan trimming II, no gene assigned.
- 6 H2O[endoplasmic reticulum] + KLMA_70104_G1M9 [endoplasmic reticulum] → 6 D-glucose[endoplasmic reticulum] + KLMA_70104_M9 [endoplasmic reticulum]. KLMA_70104_ERNG_FLIII_NG_Rot2p_complex ER Glycan trimming III, no gene assigned.
- 6 H2O[endoplasmic reticulum] + KLMA_70104_M9 [endoplasmic reticulum] → 6 D-mannose [endoplasmic reticulum] + KLMA_70104_M8 [endoplasmic reticulum]. KLMA_70104_ERNG_FLIV_NG_Mns1p_complex ER demanosylation I, no gene assigned.
- H2O[endoplasmic reticulum] + GTP [endoplasmic reticulum] + KLMA_70104_M8 [endoplasmic reticulum] → H+[endoplasmic reticulum] + GDP [endoplasmic reticulum] + phosphate [endoplasmic reticulum] + KLMA_70104_M8_COP_coated [endoplasmic reticulum]. KLMA_70104_M8_COPII_TransM_ERGL1B_sec_Sec12p_Sar1p_Sec23p_Sec24p_Bet1p_Bos1p_complex Pre budding complex forming for soluble proteins, no gene assigned.
- KLMA_70104_M8_COP_coated [endoplasmic reticulum] → KLMA 70104 M8 COP coated [cytoplasm]. KLMA_70104_M8_COPII_common_ERGLA_Sec12p_Sar1p_Sec23p_Sec24p_Erv29p COPII formation, no gene assigned.
- H2O [cytoplasm] + GTP [cytoplasm] + KLMA 70104 M8 COP coated [cytoplasm] → H+ [cytoplasm] + phosphate [cytoplasm] + GDP [cytoplasm] + KLMA 70104 M8[Golgi] [Golgi]. KLMA_70104_M8_COPII_common_ERGLA_Ypt1p_Uso1p_bug1p_Bet3p_Bet5p_Trs20p_Trs23p_Trs31p_Trs33p COPII fusion, no gene assigned.
- 18 H2O[endoplasmic reticulum] + 18 ATP [endoplasmic reticulum] + KLMA_70104_M9 [endoplasmic reticulum] → 18 H+[endoplasmic reticulum] + 18 phosphate [endoplasmic reticulum] + 18 ADP [endoplasmic reticulum] + KLMA_70104_M9_misf [endoplasmic reticulum]. KLMA 70104 M9 ERAD misfold sec Kar2p complex, no gene assigned.
- 6 H2O[endoplasmic reticulum] + KLMA_70104_M9_misf_G1 [endoplasmic reticulum] → 6 D-mannose [endoplasmic reticulum] + KLMA_70104_M9_misf_G2 [endoplasmic reticulum]. KLMA_70104_M9_ER demanosylation_s_ERAD3A_sec_Mns1p_complex, no gene assigned.
- 6 H2O[endoplasmic reticulum] + KLMA_70104_M9_misf_G2 [endoplasmic reticulum] → 6 D-mannose [endoplasmic reticulum] + KLMA_70104_M9_misf_G3 [endoplasmic reticulum]. KLMA_70104_M9_ERNG_FL_NG_Htm1p_Pdi1P complex ER demanosylation, no gene assigned.
- 180 H2O[endoplasmic reticulum] + 180 ATP [endoplasmic reticulum] + KLMA_70104_M9_misf2 [endoplasmic reticulum] → 180 H+[endoplasmic reticulum] + 180 phosphate [endoplasmic reticulum] + 180 ADP [endoplasmic reticulum] + KLMA_70104_M9_misfolding_acc [endoplasmic reticulum]. KLMA 70104 M9 cycle accumulation sec acc kar2p complex, no gene assigned.
- 17 H2O[endoplasmic reticulum] + 17 ATP [endoplasmic reticulum] + KLMA_70145 [endoplasmic reticulum] → 17 H+[endoplasmic reticulum] + 17 phosphate [endoplasmic reticulum] + 17 ADP [endoplasmic reticulum] + KLMA_70145_misf [endoplasmic reticulum]. KLMA 70145 ERAD misfold sec Kar2p complex, no gene assigned.
- 170 H2O[endoplasmic reticulum] + 170 ATP [endoplasmic reticulum] + KLMA_70145_misf2 [endoplasmic reticulum] → 170 H+[endoplasmic reticulum] + 170 phosphate [endoplasmic reticulum] + 170 ADP [endoplasmic reticulum] + KLMA_70145_misfolding_acc [endoplasmic reticulum]. KLMA 70145 cycle accumulation sec acc kar2p complex, no gene assigned.
- H2O[endoplasmic reticulum] + GTP [endoplasmic reticulum] + KLMA_70145 [endoplasmic reticulum] → H+[endoplasmic reticulum] + GDP [endoplasmic reticulum] + phosphate [endoplasmic reticulum] + KLMA_70145_COP_coated [endoplasmic reticulum]. KLMA_70145_COPII_TransM_ERGL1B_sec_Sec12p_Sar1p_Sec23p_Sec24p_Bet1p_Bos1p_complex Pre budding complex forming for soluble proteins, no gene assigned.
- KLMA_70145_COP_coated [endoplasmic reticulum] → KLMA 70145 COP coated [cytoplasm]. KLMA_70145_COPII_common_ERGLA_Sec12p_Sar1p_Sec23p_Sec24p_Erv29p COPII formation, no gene assigned.
- H2O [cytoplasm] + GTP [cytoplasm] + KLMA 70145 COP coated [cytoplasm] → H+ [cytoplasm] + phosphate [cytoplasm] + GDP [cytoplasm] + KLMA_70145[Golgi] [Golgi]. KLMA_70145_COPII_common_ERGLA_Ypt1p_Uso1p_bug1p_Bet3p_Bet5p_Trs20p_Trs23p_Trs31p_Trs33p COPII fusion, no gene assigned.
- H2O[endoplasmic reticulum] + KLMA_70152_OG_M1_G3M9 [endoplasmic reticulum] → D-glucose[endoplasmic reticulum] + KLMA_70152_OG_M1_G2M9 [endoplasmic reticulum]. KLMA_70152_OG_M1_ERNG_FLI_NG_Cwh41p_complex ER Glycan trimming I, no gene assigned.
- H2O[endoplasmic reticulum] + KLMA_70152_OG_M1_G2M9 [endoplasmic reticulum] → D-glucose[endoplasmic reticulum] + KLMA_70152_OG_M1_G1M9 [endoplasmic reticulum]. KLMA_70152_OG_M1_ERNG_FLII_NG_Rot2p_complex ER Glycan trimming II, no gene assigned.
- H2O[endoplasmic reticulum] + KLMA_70152_OG_M1_G1M9 [endoplasmic reticulum] → D-glucose[endoplasmic reticulum] + KLMA_70152_OG_M1_M9 [endoplasmic reticulum]. KLMA_70152_OG_M1_ERNG_FLIII_NG_Rot2p_complex ER Glycan trimming III, no gene assigned.
- H2O[endoplasmic reticulum] + KLMA_70152_OG_M1_M9 [endoplasmic reticulum] → D-mannose [endoplasmic reticulum] + KLMA_70152_OG_M1_M8 [endoplasmic reticulum]. KLMA_70152_OG_M1_ERNG_FLIV_NG_Mns1p_complex ER demanosylation I, no gene assigned.
- H2O[endoplasmic reticulum] + GTP [endoplasmic reticulum] + KLMA_70152_OG_M1_M8 [endoplasmic reticulum] → H+[endoplasmic reticulum] + GDP [endoplasmic reticulum] + phosphate [endoplasmic reticulum] + KLMA_70152_OG_M1_M8_COP_coated [endoplasmic reticulum]. KLMA_70152_OG_M1_M8_COPII_TransM_ERGL1B_sec_Sec12p_Sar1p_Sec23p_Sec24p_Bet1p_Bos1p_complex Pre budding complex forming for soluble proteins, no gene assigned.
- KLMA_70152_OG_M1_M8_COP_coated [endoplasmic reticulum] → KLMA 70152 OG M1 M8 COP coated [cytoplasm]. KLMA_70152_OG_M1_M8_COPII_common_ERGLA_Sec12p_Sar1p_Sec23p_Sec24p_Erv29p COPII formation, no gene assigned.
- H2O [cytoplasm] + GTP [cytoplasm] + KLMA 70152 OG M1 M8 COP coated [cytoplasm] → H+ [cytoplasm] + phosphate [cytoplasm] + GDP [cytoplasm] + KLMA 70152 OG M1 M8[Golgi] [Golgi]. KLMA_70152_OG_M1_M8_COPII_common_ERGLA_Ypt1p_Uso1p_bug1p_Bet3p_Bet5p_Trs20p_Trs23p_Trs31p_Trs33p COPII fusion, no gene assigned.
- 12 H2O[endoplasmic reticulum] + 12 ATP [endoplasmic reticulum] + KLMA_70152_OG_M1_M9 [endoplasmic reticulum] → 12 H+[endoplasmic reticulum] + 12 phosphate [endoplasmic reticulum] + 12 ADP [endoplasmic reticulum] + KLMA_70152_OG_M1_M9_misf [endoplasmic reticulum]. KLMA 70152 OG M1 M9 ERAD misfold sec Kar2p complex, no gene assigned.
- H2O[endoplasmic reticulum] + KLMA_70152_OG_M1_M9_misf_G1 [endoplasmic reticulum] → D-mannose [endoplasmic reticulum] + KLMA_70152_OG_M1_M9_misf_G2 [endoplasmic reticulum]. KLMA_70152_OG_M1_M9_ER demanosylation_s_ERAD3A_sec_Mns1p_complex, no gene assigned.
- H2O[endoplasmic reticulum] + KLMA_70152_OG_M1_M9_misf_G2 [endoplasmic reticulum] → D-mannose [endoplasmic reticulum] + KLMA_70152_OG_M1_M9_misf_G3 [endoplasmic reticulum]. KLMA_70152_OG_M1_M9_ERNG_FL_NG_Htm1p_Pdi1P complex ER demanosylation, no gene assigned.
- 120 H2O[endoplasmic reticulum] + 120 ATP [endoplasmic reticulum] + KLMA_70152_OG_M1_M9_misf2 [endoplasmic reticulum] → 120 H+[endoplasmic reticulum] + 120 phosphate [endoplasmic reticulum] + 120 ADP [endoplasmic reticulum] + KLMA_70152_OG_M1_M9_misfolding_acc [endoplasmic reticulum]. KLMA 70152 OG M1 M9 cycle accumulation sec acc kar2p complex, no gene assigned.
- H2O[endoplasmic reticulum] + KLMA_70185_G3M9 [endoplasmic reticulum] → D-glucose[endoplasmic reticulum] + KLMA_70185_G2M9 [endoplasmic reticulum]. KLMA_70185_ERNG_FLI_NG_Cwh41p_complex ER Glycan trimming I, no gene assigned.
- H2O[endoplasmic reticulum] + KLMA_70185_G2M9 [endoplasmic reticulum] → D-glucose[endoplasmic reticulum] + KLMA_70185_G1M9 [endoplasmic reticulum]. KLMA_70185_ERNG_FLII_NG_Rot2p_complex ER Glycan trimming II, no gene assigned.
- H2O[endoplasmic reticulum] + KLMA_70185_G1M9 [endoplasmic reticulum] → D-glucose[endoplasmic reticulum] + KLMA_70185_M9 [endoplasmic reticulum]. KLMA_70185_ERNG_FLIII_NG_Rot2p_complex ER Glycan trimming III, no gene assigned.
- H2O[endoplasmic reticulum] + KLMA_70185_M9 [endoplasmic reticulum] → D-mannose [endoplasmic reticulum] + KLMA_70185_M8 [endoplasmic reticulum]. KLMA_70185_ERNG_FLIV_NG_Mns1p_complex ER demanosylation I, no gene assigned.
- H2O[endoplasmic reticulum] + GTP [endoplasmic reticulum] + KLMA_70185_M8 [endoplasmic reticulum] → H+[endoplasmic reticulum] + GDP [endoplasmic reticulum] + phosphate [endoplasmic reticulum] + KLMA_70185_M8_COP_coated [endoplasmic reticulum]. KLMA_70185_M8_COPII_TransM_ERGL1B_sec_Sec12p_Sar1p_Sec23p_Sec24p_Bet1p_Bos1p_complex Pre budding complex forming for soluble proteins, no gene assigned.
- KLMA_70185_M8_COP_coated [endoplasmic reticulum] → KLMA 70185 M8 COP coated [cytoplasm]. KLMA_70185_M8_COPII_common_ERGLA_Sec12p_Sar1p_Sec23p_Sec24p_Erv29p COPII formation, no gene assigned.
- H2O [cytoplasm] + GTP [cytoplasm] + KLMA 70185 M8 COP coated [cytoplasm] → H+ [cytoplasm] + phosphate [cytoplasm] + GDP [cytoplasm] + KLMA 70185 M8[Golgi] [Golgi]. KLMA_70185_M8_COPII_common_ERGLA_Ypt1p_Uso1p_bug1p_Bet3p_Bet5p_Trs20p_Trs23p_Trs31p_Trs33p COPII fusion, no gene assigned.
- 6 H2O[endoplasmic reticulum] + 6 ATP [endoplasmic reticulum] + KLMA_70185_M9 [endoplasmic reticulum] → 6 H+[endoplasmic reticulum] + 6 phosphate [endoplasmic reticulum] + 6 ADP [endoplasmic reticulum] + KLMA_70185_M9_misf [endoplasmic reticulum]. KLMA 70185 M9 ERAD misfold sec Kar2p complex, no gene assigned.
- H2O[endoplasmic reticulum] + KLMA_70185_M9_misf_G1 [endoplasmic reticulum] → D-mannose [endoplasmic reticulum] + KLMA_70185_M9_misf_G2 [endoplasmic reticulum]. KLMA_70185_M9_ER demanosylation_s_ERAD3A_sec_Mns1p_complex, no gene assigned.
- H2O[endoplasmic reticulum] + KLMA_70185_M9_misf_G2 [endoplasmic reticulum] → D-mannose [endoplasmic reticulum] + KLMA_70185_M9_misf_G3 [endoplasmic reticulum]. KLMA_70185_M9_ERNG_FL_NG_Htm1p_Pdi1P complex ER demanosylation, no gene assigned.
- 60 H2O[endoplasmic reticulum] + 60 ATP [endoplasmic reticulum] + KLMA_70185_M9_misf2 [endoplasmic reticulum] → 60 H+[endoplasmic reticulum] + 60 phosphate [endoplasmic reticulum] + 60 ADP [endoplasmic reticulum] + KLMA_70185_M9_misfolding_acc [endoplasmic reticulum]. KLMA 70185 M9 cycle accumulation sec acc kar2p complex, no gene assigned.
- 13 H2O[endoplasmic reticulum] + 13 ATP [endoplasmic reticulum] + KLMA_70186 [endoplasmic reticulum] → 13 H+[endoplasmic reticulum] + 13 phosphate [endoplasmic reticulum] + 13 ADP [endoplasmic reticulum] + KLMA_70186_misf [endoplasmic reticulum]. KLMA 70186 ERAD misfold sec Kar2p complex, no gene assigned.
- 130 H2O[endoplasmic reticulum] + 130 ATP [endoplasmic reticulum] + KLMA_70186_misf2 [endoplasmic reticulum] → 130 H+[endoplasmic reticulum] + 130 phosphate [endoplasmic reticulum] + 130 ADP [endoplasmic reticulum] + KLMA_70186_misfolding_acc [endoplasmic reticulum]. KLMA 70186 cycle accumulation sec acc kar2p complex, no gene assigned.
- H2O[endoplasmic reticulum] + GTP [endoplasmic reticulum] + KLMA_70186 [endoplasmic reticulum] → H+[endoplasmic reticulum] + GDP [endoplasmic reticulum] + phosphate [endoplasmic reticulum] + KLMA_70186_COP_coated [endoplasmic reticulum]. KLMA_70186_COPII_TransM_ERGL1B_sec_Sec12p_Sar1p_Sec23p_Sec24p_Bet1p_Bos1p_complex Pre budding complex forming for soluble proteins, no gene assigned.
- KLMA_70186_COP_coated [endoplasmic reticulum] → KLMA 70186 COP coated [cytoplasm]. KLMA_70186_COPII_common_ERGLA_Sec12p_Sar1p_Sec23p_Sec24p_Erv29p COPII formation, no gene assigned.
- H2O [cytoplasm] + GTP [cytoplasm] + KLMA 70186 COP coated [cytoplasm] → H+ [cytoplasm] + phosphate [cytoplasm] + GDP [cytoplasm] + KLMA_70186[Golgi] [Golgi]. KLMA_70186_COPII_common_ERGLA_Ypt1p_Uso1p_bug1p_Bet3p_Bet5p_Trs20p_Trs23p_Trs31p_Trs33p COPII fusion, no gene assigned.